norspermidine biosynthesis in an organism or community that the file does not name
Subsystem of filtered-Reactions.tbl (DriesClose/Validation-PaRMMoSaHN), a genome-scale metabolic model of an organism or community that the file does not name. It holds 3 reactions and 3 genes.

1. ATP:L-aspartate 4-phosphotransferase (rxn00337_c0), EC 2.7.2.4
   ATP + L-Aspartate <-> ADP + 4-Phospho-L-aspartate  (cytosol)
   Genes: KDHFCO_09420
   KEGG R00480; MetaNetX MNXR96085

2. L-Aspartate-4-semialdehyde:NADP+ oxidoreductase (phosphorylating) (rxn01643_c0), EC 1.2.1.11
   Phosphate + NADP + L-Aspartate4-semialdehyde <-> H+ + NADPH + 4-Phospho-L-aspartate  (cytosol)
   Genes: KDHFCO_04565
   KEGG R02291; MetaNetX MNXR96039

3. L-2,4-diaminobutyrate:2-oxoglutarate 4-aminotransferase (rxn04786_c0), EC 2.6.1.76
   L-Glutamate + L-Aspartate4-semialdehyde <-> 2-Oxoglutarate + L-2,4-Diaminobutyrate  (cytosol)
   Genes: KDHFCO_09125
   KEGG R06977; MetaNetX MNXR97074

Genes: KDHFCO_09420, KDHFCO_04565, KDHFCO_09125